Carbon fixation in photosynthetic organisms - Streptococcus anginosus C1051
KEGG pathway sang00710
Organism: Streptococcus anginosus C1051 (Prokaryotes > Bacteria > Bacilli > Streptococcus)
Genes are placed on KEGG's reference pathway by orthology. The organism may not use every step.
Class: Metabolism > Energy metabolism

Reductive pentose phosphate cycle (Calvin cycle) (module M00165, partly present):
Step 1: CO2 + D-Ribulose 1,5-bisphosphate => 3-Phospho-D-glycerate. Reaction R00024. No gene is listed for this step.
Step 2: 3-Phospho-D-glycerate => 3-Phospho-D-glyceroyl phosphate. ATP + 3-Phospho-D-glycerate <=> ADP + 3-Phospho-D-glyceroyl phosphate (R01512, EC 2.7.2.3). Catalysed by phosphoglycerate kinase: pgk (SAIN_0188).
Step 3: 3-Phospho-D-glyceroyl phosphate => D-Glyceraldehyde 3-phosphate. D-Glyceraldehyde 3-phosphate + Orthophosphate + NAD+ <=> 3-Phospho-D-glyceroyl phosphate + NADH + H+ (R01061, EC 1.2.1.12). Catalysed by glyceraldehyde 3-phosphate dehydrogenase (phosphorylating): gap (SAIN_1627).
Step 4: D-Glyceraldehyde 3-phosphate <=> Glycerone phosphate (R01015, EC 5.3.1.1). Catalysed by triosephosphate isomerase (TIM): tpiA (SAIN_1207), SAIN_1828.
Step 5: D-Glyceraldehyde 3-phosphate + Glycerone phosphate => D-Fructose 1,6-bisphosphate. D-Fructose 1,6-bisphosphate <=> Glycerone phosphate + D-Glyceraldehyde 3-phosphate (R01068, EC 4.1.2.13). Catalysed by fructose-bisphosphate aldolase, class II: fba (SAIN_0315).
Step 6: D-Fructose 1,6-bisphosphate => D-Fructose 6-phosphate. D-Fructose 1,6-bisphosphate + H2O <=> D-Fructose 6-phosphate + Orthophosphate (R00762, EC 3.1.3.11). Catalysed by fructose-1,6-bisphosphatase III: SAIN_0742.
Step 7: D-Fructose 6-phosphate + D-Glyceraldehyde 3-phosphate <=> D-Erythrose 4-phosphate + D-Xylulose 5-phosphate (R01067, EC 2.2.1.1). Catalysed by transketolase: tkt (SAIN_0204).
Step 8: D-Erythrose 4-phosphate + Glycerone phosphate => Sedoheptulose 1,7-bisphosphate. Sedoheptulose 1,7-bisphosphate <=> Glycerone phosphate + D-Erythrose 4-phosphate (R01829, EC 4.1.2.13). Catalysed by fructose-bisphosphate aldolase, class II: fba.
Step 9: From the product of step 7: D-Erythrose 4-phosphate + D-Fructose 6-phosphate => Sedoheptulose 7-phosphate + D-Glyceraldehyde 3-phosphate. Sedoheptulose 7-phosphate + D-Glyceraldehyde 3-phosphate <=> D-Erythrose 4-phosphate + D-Fructose 6-phosphate (R08575, EC 2.2.1.2). Catalysed by transaldolase: fsa (SAIN_1221).
Step 10: From the product of step 8: Sedoheptulose 1,7-bisphosphate => Sedoheptulose 7-phosphate. Reaction R01845. No gene is listed for this step.
Step 11: Sedoheptulose 7-phosphate + D-Glyceraldehyde 3-phosphate <=> D-Ribose 5-phosphate + D-Xylulose 5-phosphate (R01641, EC 2.2.1.1). Catalysed by transketolase: tkt.
Step 12: D-Ribose 5-phosphate <=> D-Ribulose 5-phosphate (R01056, EC 5.3.1.6). Catalysed by ribose 5-phosphate isomerase A: rpiA (SAIN_1204).
Step 13: From the product of step 11: D-Xylulose 5-phosphate => D-Ribulose 5-phosphate. D-Ribulose 5-phosphate <=> D-Xylulose 5-phosphate (R01529, EC 5.1.3.1). Catalysed by ribulose-phosphate 3-epimerase: rpe (SAIN_1637).
Step 14: D-Ribulose 5-phosphate => D-Ribulose 1,5-bisphosphate. Reaction R01523. No gene is listed for this step.

C4-dicarboxylic acid cycle, phosphoenolpyruvate carboxykinase type (module M00170, partly present):
Step 1: Phosphoenolpyruvate => Oxaloacetate. Orthophosphate + Oxaloacetate <=> H2O + Phosphoenolpyruvate + CO2 (R00345, EC 4.1.1.31). Catalysed by phosphoenolpyruvate carboxylase: ppc (SAIN_1211).
Step 2: Oxaloacetate <=> L-Aspartate. Reaction R00355. No gene is listed for this step.
Step 3: L-Aspartate <=> Oxaloacetate. Reaction R00355. No gene is listed for this step.
Step 4: Oxaloacetate => Phosphoenolpyruvate. ATP + Oxaloacetate <=> ADP + Phosphoenolpyruvate + CO2 (R00341, EC 4.1.1.49). Catalysed by phosphoenolpyruvate carboxykinase (ATP): pckA (SAIN_0452).

Further reactions:
- Pyruvate => Phosphoenolpyruvate. ATP + Pyruvate + Orthophosphate <=> AMP + Phosphoenolpyruvate + Diphosphate (R00206, EC 2.7.9.1). Catalysed by pyruvate, orthophosphate dikinase: ppdK (SAIN_0739).
